One subsystem of AGORA2 Escherichia coli KTE207, a genome-scale metabolic model of Escherichia coli KTE207, version 2.01: 38 reactions and 74 genes.

reaction | equation | compartment | EC | gene rule | PMID
6-phospho-beta-glucosidase | Water + Salicin 6-phosphate → 2-(Hydroxymethyl)phenol + D-Glucose 6-phosphate | cytosol | 3.2.1.86 | WP_000078750.1 or WP_001350137.1 or A15O_RS05385 or A15O_RS00730 or WP_000110352.1 or A15O_RS11945 or WP_000012593.1 or WP_000643244.1 | -
alpha-D-Glucose 6-phosphate ketol-isomerase | D-Glucose 6-phosphate ⇌ beta-D-glucose 6-phosphate | cytosol | 5.3.1.9 | A15O_RS22190 or WP_000789981.1 | -
beta-D-Glucose 6-phosphate ketol-isomerase | beta-D-glucose 6-phosphate ⇌ D-Fructose 6-phosphate | cytosol | 5.3.1.9 | WP_000789981.1 or A15O_RS22190 | -
Phosphofructokinase | ATP + D-Fructose 6-phosphate → ADP + D-Fructose 1,6-bisphosphate + proton | cytosol | 2.7.1.11 | 1181753.3.2515_23.peg or 1181753.3.63_22.peg | -
Fructose-Bisphosphate Aldolase | D-Fructose 1,6-bisphosphate ⇌ Dihydroxyacetone phosphate + Glyceraldehyde 3-phosphate | cytosol | 4.1.2.13 | 1181753.3.2948_4.peg or 1181753.3.3744_5.peg or 1181753.3.4463_5.peg | -
Triose-Phosphate Isomerase | Dihydroxyacetone phosphate ⇌ Glyceraldehyde 3-phosphate | cytosol | 5.3.1.1 | 1181753.3.66_45.peg | -
Glyceraldehyde-3-Phosphate Dehydrogenase | Glyceraldehyde 3-phosphate + Nicotinamide adenine dinucleotide + hydrogenphosphate ⇌ 3-Phospho-D-glyceroyl phosphate + proton + Nicotinamide adenine dinucleotide - reduced | cytosol | 1.2.1.12, 1.2.1.59 | 1181753.3.2224_11.peg | -
Acylphosphatase | 3-Phospho-D-glyceroyl phosphate + Water → 3-Phospho-D-glycerate + proton + hydrogenphosphate | cytosol | 3.6.1.7 | A15O_RS14860 | -
Phosphoglycerate Kinase | 3-Phospho-D-glycerate + ATP ⇌ 3-Phospho-D-glyceroyl phosphate + ADP | cytosol | 2.7.2.3 | 1181753.3.3745_30.peg | -
Diphosphoglyceromutase | 3-Phospho-D-glyceroyl phosphate ⇌ 2,3-bisphosphonato-D-glycerate(5-) + proton | cytosol | 5.4.2.4 | A15O_RS09285 | -
Phosphoglycerate Mutase | D-Glycerate 2-phosphate ⇌ 3-Phospho-D-glycerate | cytosol | 5.4.2.1, 5.4.2.11, 5.4.2.12 | 1181753.3.1465_33.peg or 1181753.3.698_33.peg | -
Fructose-Bisphosphatase | D-Fructose 1,6-bisphosphate + Water → D-Fructose 6-phosphate + hydrogenphosphate | cytosol | 3.1.3.11 | 1181753.3.3754_10.peg or 1181753.3.523_8.peg or 1181753.3.72_10.peg | -
Glucose-6-Phosphate Isomerase | D-Glucose 6-phosphate ⇌ D-Fructose 6-phosphate | cytosol | 5.3.1.9 | 1181753.3.182_27.peg | -
phosphoglucomutase | beta D-Glucose 1-phosphate ⇌ beta-D-glucose 6-phosphate | cytosol | 5.4.2.2 | (WP_000775770.1 or A15O_RS12730) or (WP_000775770.1 or A15O_RS12730) | -
Phosphoglucomutase | D-Glucose 1-phosphate ⇌ D-Glucose 6-phosphate | cytosol | 5.4.2.2, 5.4.2.5, 5.4.2.8 | (A15O_RS16375 or WP_001295873.1) or (A15O_RS12730 or WP_000775770.1) | -
Salicin 6 phosphate glucohydrolase | Water + Salicin 6-phosphate → 2-(Hydroxymethyl)phenol + beta-D-glucose 6-phosphate | cytosol | 3.2.1.86 | A15O_RS06410 or (WP_000012593.1 or WP_000643244.1 or A15O_RS11945 or WP_000110352.1 or A15O_RS00730 or A15O_RS05385 or WP_000078750.1 or WP_001350137.1) or (A15O_RS00730 or WP_001350137.1 or WP_000078750.1 or A15O_RS05385 or WP_000643244.1 or WP_000012593.1 or WP_000110352.1 or A15O_RS11945) | -
Arbutin 6-phosphate glucohydrolase | Arbutin 6-phosphate + Water → D-Glucose 6-phosphate + Hydroquinone | cytosol | 3.2.1.86 | WP_001350137.1 or WP_000078750.1 or A15O_RS05385 or A15O_RS00730 or WP_000110352.1 or A15O_RS11945 or WP_000643244.1 or WP_000012593.1 | -
Arbutin 6-phosphate glucohydrolase | Arbutin 6-phosphate + Water → beta-D-glucose 6-phosphate + Hydroquinone | cytosol | 3.2.1.86 | A15O_RS06410 or (A15O_RS00730 or WP_001350137.1 or WP_000078750.1 or A15O_RS05385 or WP_000643244.1 or WP_000012593.1 or WP_000110352.1 or A15O_RS11945) or (WP_000012593.1 or WP_000643244.1 or WP_000110352.1 or A15O_RS11945 or A15O_RS00730 or WP_000078750.1 or WP_001350137.1 or A15O_RS05385) | -
alpha-D-Hexose 1-phosphate 1,6-phosphomutase | alpha-D-Hexose 1-phosphate ⇌ alpha-D-Hexose 6-phosphate | cytosol | - | WP_000775770.1 or A15O_RS12730 | -
alcohol dehydrogenase (ethanol) | Ethanol + Nicotinamide adenine dinucleotide ⇌ Acetaldehyde + proton + Nicotinamide adenine dinucleotide - reduced | cytosol | 1.1.1.1, 1.1.1.71 | (A15O_RS13105 or WP_000234751.1 or A15O_RS16435 or A15O_RS12225 or A15O_RS01385 or WP_000737378.1 or WP_001058819.1 or A15O_RS20490 or A15O_RS22970 or A15O_RS17885) or (WP_001058819.1 or A15O_RS20490 or A15O_RS17885 or A15O_RS22970 or A15O_RS16435 or A15O_RS13105 or WP_000234751.1 or WP_000737378.1 or A15O_RS12225 or A15O_RS01385) | -
Aldehyde Dehydrogenase (Acetaldehyde, NAD) | Acetaldehyde + Water + Nicotinamide adenine dinucleotide → Acetate + 2 proton + Nicotinamide adenine dinucleotide - reduced | cytosol | 1.2.1.3, 1.2.1.5 | WP_000115981.1 or WP_000183974.1 or WP_000153502.1 or WP_001075697.1 or WP_001065568.1 | -
Acetyl Coenzyme A Synthetase | Acetate + ATP + Coenzyme A → Acetyl-CoA + AMP + Diphosphate | cytosol | 6.2.1.1 | WP_000078222.1 or A15O_RS21930 | -
pyruvate dehydrogenase (dihydrolipoamide) reversible | S-Acetyldihydrolipoamide + Coenzyme A ⇌ Acetyl-CoA + dihydrolipoamide | cytosol | 2.3.1.12 | A15O_RS19240 | -
pyruvate dehydrogenase (dihydrolipoamide dehydrogenase) | dihydrolipoamide + Nicotinamide adenine dinucleotide → proton + lipoamide + Nicotinamide adenine dinucleotide - reduced | cytosol | 1.8.1.4 | A15O_RS19235 or A15O_RS22045 or A15O_RS19235 or A15O_RS18005 | -
aldehyde dehydrogenase D glyceraldehyde NAD | D-Glyceraldehyde + Water + Nicotinamide adenine dinucleotide → D-glycerate + 2 proton + Nicotinamide adenine dinucleotide - reduced | cytosol | - | WP_000183974.1 or WP_000115981.1 or WP_001075697.1 or WP_001065568.1 or WP_000153502.1 | -
6-phospho-beta-glucosidase | 6-Phospho-beta-D-glucosyl-(1,4)-D-glucose + Water → D-Glucose 6-phosphate + D-glucose | cytosol | 3.2.1.86 | (WP_000643244.1 or WP_000012593.1 or A15O_RS11945 or WP_000110352.1 or A15O_RS00730 or A15O_RS05385 or WP_001350137.1 or WP_000078750.1) or (WP_000643244.1 or WP_000012593.1 or WP_000110352.1 or A15O_RS11945 or A15O_RS00730 or WP_001350137.1 or WP_000078750.1 or A15O_RS05385) | -
aldose 1-epimerase (glucose), reversible | beta D-glucose ⇌ D-glucose | cytosol | 5.1.3.3 | (A15O_RS22955 or A15O_RS16100) or A15O_RS16085 | -
Hexokinase (D-Glucose:ATP) | ATP + D-glucose → ADP + D-Glucose 6-phosphate + proton | cytosol | 2.7.1.1, 2.7.1.2 | A15O_RS07725 or WP_000170341.1 | -
Enolase | D-Glycerate 2-phosphate ⇌ Water + Phosphoenolpyruvate | cytosol | 4.2.1.11 | 1181753.3.3573_3.peg | -
Pyruvate Kinase | ADP + proton + Phosphoenolpyruvate → ATP + Pyruvate | cytosol | 2.7.1.40 | 1181753.3.2468_36.peg or 1181753.3.2649_36.peg | -
L-Lactate Dehydrogenase | L-lactate + Nicotinamide adenine dinucleotide ⇌ proton + Nicotinamide adenine dinucleotide - reduced + Pyruvate | cytosol | 1.1.1.27 | (A15O_RS01310 or A15O_RS21275) or (A15O_RS01310 or A15O_RS21275) | -
phosphoenolpyruvate synthase | ATP + Water + Pyruvate → AMP + 2 proton + Phosphoenolpyruvate + hydrogenphosphate | cytosol | 2.7.9.2 | A15O_RS11240 or WP_000069381.1 | -
fructose-1-phosphate kinase | ATP + D-Fructose 1-phosphate → ADP + D-Fructose 1,6-bisphosphate + proton | cytosol | 2.7.1.56 | ((A15O_RS08730 or WP_000091263.1) and unknown gene) or (A15O_RS16095 or WP_000053414.1) | -
Glucose-1-phosphatase, irreversible | D-Glucose 1-phosphate + Water → D-glucose + hydrogenphosphate | cytosol | - | A15O_RS14735 | -
glucose-1-phosphate adenylyltransferase | ATP + D-Glucose 1-phosphate + proton → ADP alpha-D-glucoside(2-) + Diphosphate | cytosol | 2.7.7.27 | (A15O_RS02185 or WP_000253971.1) and unknown gene | -
ATPD-glucose 6-phosphotransferase | ATP + beta D-glucose → ADP + beta-D-glucose 6-phosphate + proton | cytosol | 2.7.1.1 | A15O_RS07725 or WP_000170341.1 | -
3-Phospho-D-erythronate hydro-lyase | 3-Phospho-D-erythronate ⇌ Water + Phosphoenol-4-deoxy-3-tetrulosonate | cytosol | - | A15O_RS08255 or WP_001255607.1 | -
Phosphofructokinase | ATP + D-Tagatose 6-phosphate → ADP + proton + D-Tagatose 1,6-biphosphate | cytosol | 2.7.1.11 | (unknown gene and (A15O_RS08730 or WP_000091263.1)) or A15O_RS22790 or (A15O_RS16095 or WP_000053414.1) | -

Subsystem: Glycolysis/gluconeogenesis